# Cardiolipin Biosynthesis CL(22:5(7Z,10Z,13Z,16Z,19Z)/16:0/22:5(7Z,10Z,13Z,16Z,19Z)/20:5(5Z,8Z,11Z,14Z,17Z)) (SMP0234172)

Organism: Homo sapiens
Category: Metabolite Pathway / Metabolic

## Description
Cardiolipin (CL) is an important component of the inner mitochondrial membrane where it constitutes about 20% of the total lipid composition. It is essential for the optimal function of numerous enzymes that are involved in mitochondrial energy metabolism (Wikipedia). Cardiolipin biosynthesis occurs mainly in the mitochondria, but there also exists an alternative synthesis route for CDP-diacylglycerol that takes place in the endoplasmic reticulum. This second route may supplement this pathway. All membrane-localized enzymes are coloured dark green in the image. First, dihydroxyacetone phosphate (or glycerone phosphate) from glycolysis is used by the cytosolic enzyme glycerol-3-phosphate dehydrogenase [NAD(+)] to synthesize sn-glycerol 3-phosphate. Second, the mitochondrial outer membrane enzyme glycerol-3-phosphate acyltransferase esterifies an acyl-group to the sn-1 position of sn-glycerol 3-phosphate to form 1-acyl-sn-glycerol 3-phosphate (lysophosphatidic acid or LPA). Third, the enzyme 1-acyl-sn-glycerol-3-phosphate acyltransferase converts LPA into phosphatidic acid (PA or 1,2-diacyl-sn-glycerol 3-phosphate) by esterifying an acyl-group to the sn-2 position of the glycerol backbone. PA is then transferred to the inner mitochondrial membrane to continue cardiolipin synthesis. Fourth, magnesium-dependent phosphatidate cytidylyltransferase catalyzes the conversion of PA into CDP-diacylglycerol. Fifth, CDP-diacylglycerol--glycerol-3-phosphate 3-phosphatidyltransferase synthesizes phosphatidylglycerophosphate (PGP). Sixth, phosphatidylglycerophosphatase and protein-tyrosine phosphatase dephosphorylates PGP to form phosphatidylglycerol (PG). Last, cardiolipin synthase catalyzes the synthesis of cardiolipin by transferring a phosphatidyl group from a second CDP-diacylglycerol to PG. It requires a divalent metal cation cofactor.

## Reactions among these elements
1. Cytidine triphosphate + PA(22:5(7Z,10Z,13Z,16Z,19Z)/16:0) => Pyrophosphate + CDP-DG(22:5(7Z,10Z,13Z,16Z,19Z)/16:0); catalysed by Phosphatidate cytidylyltransferase 2 (CDS2)
2. Dihydroxyacetone phosphate + NADH => Glycerol 3-phosphate + NAD; catalysed by Glycerol-3-phosphate dehydrogenase [NAD(+)], cytoplasmic (GPD1)
3. CDP-DG(22:5(7Z,10Z,13Z,16Z,19Z)/16:0) + Glycerol 3-phosphate => PGP(22:5(7Z,10Z,13Z,16Z,19Z)/16:0) + Cytidine monophosphate; catalysed by CDP-diacylglycerol--glycerol-3-phosphate 3-phosphatidyltransferase, mitochondrial (PGS1)
4. Clupanodonoyl-CoA + Glycerol 3-phosphate => Coenzyme A + LysoPA(22:5(7Z,10Z,13Z,16Z,19Z)/0:0); catalysed by Glycerol-3-phosphate acyltransferase (GPAM)

## Proteins
Glycerol-3-phosphate dehydrogenase [NAD(+)], cytoplasmic (GPD1, P21695); 1-Acyl-sn-glycerol-3-phosphate acyltransferase epsilon (AGPAT5, Q9NUQ2); Phosphatidate cytidylyltransferase 2 (CDS2, O95674); CDP-diacylglycerol--glycerol-3-phosphate 3-phosphatidyltransferase, mitochondrial (PGS1, Q32NB8); Phosphatidylglycerophosphatase and protein-tyrosine phosphatase 1 (PTPMT1, Q8WUK0); Cardiolipin synthase (CRLS1, Q9UJA2); Glycerol-3-phosphate acyltransferase

## Genes in the diagram
GPAM

## Metabolites
CDP-DG(22:5(7Z,10Z,13Z,16Z,19Z)/16:0); Clupanodonoyl-CoA; Coenzyme A; Cytidine monophosphate; Cytidine triphosphate; Dihydroxyacetone phosphate; Glycerol 3-phosphate; Hydrogen Ion; LysoPA(22:5(7Z,10Z,13Z,16Z,19Z)/0:0); NAD; NADH; PA(22:5(7Z,10Z,13Z,16Z,19Z)/16:0); PG(16:0/16:0); PGP(22:5(7Z,10Z,13Z,16Z,19Z)/16:0); Phosphate; Pyrophosphate; Water

## References
PMID 16678169, PMID 21173190, PMID 22409430, PMID 16460752, PMID 24549054, PMID 7772607, PMID 14702039, PMID 17974005